# Phosphatidylethanolamine Biosynthesis PE(22:5(7Z,10Z,13Z,16Z,19Z)/24:1(15Z)) (SMP0015808, PW016680)

Organism: Homo sapiens
Category: Metabolite Pathway / Metabolic

## Reactions
1. Ethanolamine + Adenosine triphosphate => Adenosine diphosphate + Hydrogen Ion + O-Phosphoethanolamine; catalysed by Choline kinase alpha (CHKA); EC 2.7.1.82
2. Cytidine triphosphate + O-Phosphoethanolamine => CDP-Ethanolamine + Pyrophosphate; catalysed by Ethanolamine-phosphate cytidylyltransferase (PCYT2); EC 2.7.7.14
3. CDP-Ethanolamine + DG(22:5(7Z,10Z,13Z,16Z,19Z)/24:1(15Z)/0:0) => Cytidine monophosphate + PE(22:5(7Z,10Z,13Z,16Z,19Z)/24:1(15Z)); catalysed by Choline/ethanolaminephosphotransferase 1 (CEPT1)
4. PC(22:5(7Z,10Z,13Z,16Z,19Z)/24:1(15Z)) + L-Serine => Choline + PS(22:5(7Z,10Z,13Z,16Z,19Z)/24:1(15Z)); catalysed by Phosphatidylserine synthase 1 (PTDSS1); EC 2.7.8.-
5. PS(22:5(7Z,10Z,13Z,16Z,19Z)/24:1(15Z)) => PE(22:5(7Z,10Z,13Z,16Z,19Z)/24:1(15Z)) + Carbon dioxide; catalysed by Phosphatidylserine decarboxylase proenzyme (PISD)

## Linked pathways
Phosphatidylcholine Biosynthesis via PC(22:5(7Z,10Z,13Z,16Z,19Z)/24:1(15Z))

## Proteins
Phosphatidylserine synthase 1 (PTDSS1, P48651); Phosphatidylserine decarboxylase proenzyme (PISD, Q9UG56); Ethanolamine-phosphate cytidylyltransferase (PCYT2, Q99447); Choline/ethanolaminephosphotransferase 1 (CEPT1, Q9Y6K0); Choline kinase alpha (CHKA, P35790)

## Metabolites
Adenosine diphosphate; Adenosine triphosphate; CDP-Ethanolamine; Carbon dioxide; Choline; Cytidine monophosphate; Cytidine triphosphate; DG(22:5(7Z,10Z,13Z,16Z,19Z)/24:1(15Z)/0:0); Ethanolamine; Hydrogen Ion; L-Serine; O-Phosphoethanolamine; PC(22:5(7Z,10Z,13Z,16Z,19Z)/24:1(15Z)); PE(22:5(7Z,10Z,13Z,16Z,19Z)/24:1(15Z)); PS(22:5(7Z,10Z,13Z,16Z,19Z)/24:1(15Z)); Pyrophosphate

## Summary
Phosphatidylethanolamines (PE) are a class of phospholipids that incorporate a phosphoric acid headgroup into a diacylglycerol backbone. They are the second most abundant phospholipid in eukaryotic cell membranes, and contrary to phosphatidylcholine, it is concentrated with phosphatidylserine in the cell membrane's inner leaflet. In Homo sapiens, there exist two phosphatidylethanolamine biosynthesis pathways. In the visualization, all enzymes that are dark green in colour are membrane-localized. The first pathway synthesizes phosphatidylethanolamine from ethanolamine via the Kennedy pathway. First, the cytosol-localized enzyme choline/ethanolamine kinase catalyzes the conversion of choline into phosphocholine. Second, choline-phosphate cytidylyltransferase, localized to the endoplasmic reticulum membrane, catalyzes the conversion of phosphocholine to CDP-choline. Last, choline/ethanolaminephosphotransferase catalyzes phosphatidylcholine biosynthesis from CDP-choline. It requires either magnesium or manganese ions as cofactors. Phosphatidylethanolamine is also synthesized from phosphatidylserine at the mitochondrial inner membrane by phosphatidylserine decarboxylase. Phosphatidylserine, itself, is synthesized using a base-exchange reaction with phosphatidylcholine. This reaction is catalyzed by phosphatidylserine synthase which is located in the endoplasmic reticulum membrane.

## References
PMID 22791820, PMID 10893425, PMID 19915674, PMID 1618328, PMID 16554811, PMID 15489334, PMID 9083101, PMID 14702039